Arginine and proline metabolism in Homo sapiens
Subsystem of model_modified (SysBioChalmers/EnzymeConstrained_humanModels), a genome-scale metabolic model of Homo sapiens. It holds 54 reactions and 35 genes.

reaction | equation | compartment | EC | gene rule | PMID
HMR_3816 | arginine + H2O => ornithine + urea | cytosol | 3.5.3.1 | ARG2 | 12055339, 3583682, 743206, 9144563
HMR_4212 | H+ + ornithine => CO2 + putrescine | cytosol | 4.1.1.17 | ODC1 | 10623504, 15670771, 6853503, 8608396
HMR_4075 | putrescine + S-adenosylmethioninamine => 5-methylthioadenosine + H+ + spermidine | cytosol | 2.5.1.16 | SRM | 2730590, 3109311
HMR_5384 | 5-methylthioadenosine + Pi => adenine + methylthioribose-1p | cytosol | 2.4.2.28 | MTAP | 1903946, 415762, 5378381, 7732755
HMR_4077 | S-adenosylmethioninamine + spermidine => 5-methylthioadenosine + H+ + spermine | cytosol | 2.5.1.16, 2.5.1.22 | SMS or SRM | 2730590, 3109311
HMR_6929 | CoA + H+ + N1-acetylspermine <=> acetyl-CoA + spermine | cytosol | 2.3.1.57 | SAT1 or SAT2 | 10978316
HMR_6938 | CoA + H+ + N1-acetylspermidine <=> acetyl-CoA + spermidine | cytosol | 2.3.1.57 | SAT1 or SAT2 | 10978316
HMR_6956 | CoA + H+ + N1,N12-diacetylspermine <=> acetyl-CoA + N1-acetylspermine | cytosol | - | - | -
HMR_8603 | acetyl-CoA + putrescine => CoA + H+ + N-acetylputrescine | cytosol | 2.3.1.57 | SAT1 or SAT2 | -
HMR_8604 | H2O + N-acetylputrescine + O2 => H+ + H2O2 + N4-acetylaminobutanal + NH3 | cytosol | 1.4.3.4 | MAOA | -
HMR_8605 | H2O + N4-acetylaminobutanal + NAD+ => 4-acetamidobutanoate + 2 H+ + NADH | cytosol | 1.2.1.3 | ALDH3A2 or ALDH2 or ALDH1B1 or ALDH9A1 or ALDH7A1 | -
HMR_6958 | H2O + N1-acetylspermine + O2 => acetamidopropanal + H2O2 + spermidine | cytosol | 1.5.3.13, 1.5.3.16 | SMOX or PAOX | 11454677, 9359869
HMR_6965 | dehydrospermidine + H+ + NADH <=> NAD+ + spermidine | cytosol | 2.5.1.46 | DHPS | 9188485
HMR_8425 | H2O + N-acetylornithine <=> acetate + ornithine | cytosol | 3.5.1.14 | ACY1 | -
HMR_3819 | 1-pyrroline-5-carboxylate + H+ + H2O <=> L-glutamate 5-semialdehyde | cytosol | 1.5.1.12 | ALDH4A1 | -
HMR_3820 | 1-pyrroline-5-carboxylate + H+ + H2O <=> L-glutamate 5-semialdehyde | mitochondria | 1.5.1.12 | ALDH4A1 | 1286669, 2211729, 8621661
HMR_3806 | glutamate + 2 H+ + NADH <=> H2O + L-glutamate 5-semialdehyde + NAD+ | mitochondria | 1.5.1.12 | ALDH4A1 | 1286669, 2211729
HMR_3807 | AKG + ornithine <=> glutamate + L-glutamate 5-semialdehyde | mitochondria | 2.6.1.13 | OAT | 11465067, 3816496, 6819292
HMR_3895 | ATP + glutamate => ADP + glutamyl-5-phosphate | mitochondria | 2.7.2.11 | ALDH18A1 | 10736367, 8761662
HMR_3897 | glutamyl-5-phosphate + H+ + NADPH => L-glutamate 5-semialdehyde + NADP+ + Pi | mitochondria | 1.2.1.41 | ALDH18A1 | 10736367, 8761662
HMR_3833 | 1-pyrroline-5-carboxylate + 2 H+ + NADPH => NADP+ + proline | cytosol | 1.5.1.2 | PYCR3 or PYCR2 or PYCR1 | 12514185, 2722838, 3768405, 6250440
HMR_4776 | AKG + O2 + proline => CO2 + succinate + trans-4-hydroxy-L-proline | cytosol | 1.14.11.2 | P4HA2 or P4HA1 | -
HMR_4778 | NAD+ + trans-4-hydroxy-L-proline => 2 H+ + L-1-pyrroline-3-hydroxy-5-carboxylate + NADH | cytosol | 1.5.1.2 | PYCR3 or PYCR2 or PYCR1 | 12514185, 3768405, 6250440, 675382
HMR_4780 | NADP+ + trans-4-hydroxy-L-proline => 2 H+ + L-1-pyrroline-3-hydroxy-5-carboxylate + NADPH | cytosol | 1.5.1.2 | PYCR3 or PYCR2 or PYCR1 | 12514185, 3768405, 6250440, 675382
HMR_3835 | 1-pyrroline-5-carboxylate + 2 H+ + NADH => NAD+ + proline | cytosol | 1.5.1.2 | PYCR3 or PYCR2 or PYCR1 | 12376638, 12514185, 16730026, 3768405, 6250440, 9003320
HMR_3837 | 1-pyrroline-5-carboxylate + 2 H+ + NADH => NAD+ + proline | mitochondria | 1.5.1.2 | PYCR3 or PYCR2 or PYCR1 | -
L-Proline, 2-Oxoglutarate:Oxygen Oxidoreductase (4-Hydroxylating) | AKG + O2 + proline => CO2 + succinate + trans-4-hydroxy-L-proline | mitochondria | 1.14.11.2 | P4HA2 or P4HA1 | -
HMR_4779 | NAD+ + trans-4-hydroxy-L-proline => 2 H+ + L-1-pyrroline-3-hydroxy-5-carboxylate + NADH | mitochondria | 1.5.1.2 | PYCR3 or PYCR2 or PYCR1 | 12514185, 3768405, 6250440, 675382
HMR_4784 | 2 H2O + L-1-pyrroline-3-hydroxy-5-carboxylate + NAD+ => H+ + L-erythro-4-hydroxyglutamate + NADH | mitochondria | 1.5.1.12 | ALDH4A1 | 1286669, 15535970, 2211729
HMR_4786 | AKG + L-erythro-4-hydroxyglutamate => 4-hydroxy-2-oxoglutarate + glutamate | mitochondria | 2.6.1.1, 2.6.1.23 | GOT1 or GOT2 | -
HMR_4787 | 4-hydroxy-2-oxoglutarate => glyoxalate + pyruvate | mitochondria | 4.1.3.16 | HOGA1 | -
HMR_8097 | 2 H+ + L-erythro-4-hydroxyglutamate + NADH <=> H2O + L-4-hydroxyglutamate semialdehyde + NAD+ | mitochondria | 1.5.1.12 | ALDH4A1 | -
HMR_8096 | H+ + H2O + L-1-pyrroline-3-hydroxy-5-carboxylate <=> L-4-hydroxyglutamate semialdehyde | mitochondria | 1.5.1.12 | ALDH4A1 | -
HMR_8098 | L-erythro-4-hydroxyglutamate + OAA => 4-hydroxy-2-oxoglutarate + aspartate | mitochondria | 2.6.1.21 | GOT2 | -
HMR_4785 | 2 H2O + L-1-pyrroline-3-hydroxy-5-carboxylate + NADP+ => H+ + L-erythro-4-hydroxyglutamate + NADPH | mitochondria | 1.5.1.12 | ALDH4A1 | 1286669, 2211729
HMR_4781 | NADP+ + trans-4-hydroxy-L-proline => 2 H+ + L-1-pyrroline-3-hydroxy-5-carboxylate + NADPH | mitochondria | 1.5.1.2 | PYCR3 or PYCR2 or PYCR1 | 12514185, 3768405, 6250440, 675382
HMR_3956 | CO2 + H2O => H+ + HCO3- | mitochondria | 4.2.1.1 | CA5B | -
HMR_4073 | H+ + SAM => CO2 + S-adenosylmethioninamine | cytosol | 4.1.1.50 | AMD1 | 1764068
HMR_4191 | arginine + H+ => agmatine + CO2 | mitochondria | 4.1.1.19 | AZIN2 | 10800966, 14738999
L-Ornithine Carboxy-Lyase (Putrescine-Forming) | H+ + ornithine => CO2 + putrescine | extracellular | 4.1.1.17 | ODC1 | 10623504, 15670771, 6853503, 8608396
HMR_4583 | creatine + H+ + SAH <=> guanidinoacetate + SAM | cytosol | 2.1.1.2 | GAMT | 11165387, 12969151, 13192118, 15465786, 8547310
HMR_6957 | CoA + H+ + N1,N12-diacetylspermine <=> acetyl-CoA + N1-acetylspermine | peroxisome | - | - | -
HMR_6930 | CoA + H+ + N1-acetylspermine <=> acetyl-CoA + spermine | peroxisome | 2.3.1.57 | SAT1 or SAT2 | 10978316
HMR_6939 | CoA + H+ + N1-acetylspermidine <=> acetyl-CoA + spermidine | peroxisome | 2.3.1.57 | SAT1 or SAT2 | 10978316
HMR_6959 | H2O + N1-acetylspermine + O2 => acetamidopropanal + H2O2 + spermidine | peroxisome | 1.5.3.13, 1.5.3.16 | SMOX or PAOX | 11454677, 9359869
HMR_6963 | H2O + N1,N12-diacetylspermine + O2 => acetamidopropanal + H2O2 + N1-acetylspermidine | cytosol | 1.5.3.13, 1.5.3.16 | SMOX or PAOX | 11454677, 9359869
HMR_6961 | H2O + N1-acetylspermidine + O2 => acetamidopropanal + H2O2 + putrescine | cytosol | 1.5.3.13, 1.5.3.16 | SMOX or PAOX | 11454677, 9359869
HMR_6964 | H2O + N1,N12-diacetylspermine + O2 => acetamidopropanal + H2O2 + N1-acetylspermidine | peroxisome | 1.5.3.13, 1.5.3.16 | SMOX or PAOX | 11454677, 9359869
HMR_6966 | 1,3-diaminopropane + 1-pyrroline <=> dehydrospermidine | cytosol | 2.5.1.46 | DHPS | 9188485
HMR_8426 | arginine + H2O => ornithine + urea | mitochondria | 3.5.3.1 | ARG2 | -
HMR_8427 | ADP + creatine-phosphate + H+ <=> ATP + creatine | mitochondria | 2.7.3.2 | CKB | -
HMR_8609 | 1-pyrroline-5-carboxylate + 2 H+ + NADPH => NADP+ + proline | mitochondria | 1.5.1.2 | PYCR3 or PYCR2 or PYCR1 | -
HMR_4606 | 4-aminobutyrate + ATP + histidine => AMP + 2 H+ + homocarnosine + PPi | cytosol | 6.3.2.11 | CARNS1 | 448355, 487087
HMR_4607 | H+ + H2O + homocarnosine => 4-aminobutyrate + histidine | cytosol | 3.4.13.18, 3.4.13.20 | CNDP2 | 2334521, 4026801

Genes: ALDH4A1, OAT, ARG2, PYCR3, PYCR2, PYCR1, ALDH18A1, CA5B, AMD1, SRM, SMS, AZIN2, ODC1, GAMT, CARNS1, CNDP2, P4HA2, P4HA1, GOT1, GOT2, HOGA1, MTAP, SAT1, SAT2, SMOX, PAOX, DHPS, ACY1, CKB, MAOA, ALDH3A2, ALDH2, ALDH1B1, ALDH9A1, ALDH7A1